Polycyclic aromatic hydrocarbon degradation in Escherichia coli P12b
Subsystem of Path2Models BMID000000142468, a genome-scale metabolic model of Escherichia coli P12b. It holds 1 reaction.
The model assigns no subsystems; reactions are grouped by the KEGG pathway of their KEGG reaction, so a group may be only a fragment of its pathway. Arrows are two-way because the pipeline did not curate directions.

- 2 H(+) + 3-carboxy-cis,cis-muconate(3-) <-> 3,4-dihydroxybenzoate + dioxygen in the intracellular. Protocatechuate:oxygen 3,4-oxidoreductase (decyclizing) (EC 1.13.11.3), no gene assigned.